One subsystem of AGORA2 Vibrio fluvialis 560, a genome-scale metabolic model of Vibrio fluvialis 560, version 2.01: 7 reactions and 7 genes.

1. (S)-3-Hydroxybutanoyl-coa[c] 3-epimerase, EC 5.1.2.3
   (S)-3-hydroxybutanoyl-CoA(4-) <=> (R)-3-hydroxybutanoyl-CoA(4-)  (cytosol)
   Genes: ((g.244760.CDS.2509)) or ((g.244760.CDS.2509))
   MetaNetX MNXR6494

2. Acetyl-CoA:acetoacetyl-CoA transferase, reversible, EC 2.8.3.8
   Acetoacetyl-CoA + Acetate <=> Acetoacetate + Acetyl-CoA  (cytosol)
   Genes: g.244760.CDS.1182
   MetaNetX MNXR340

3. (R)-3-Hydroxybutanoate:NAD+ oxidoreductase, EC 1.1.1.30
   (R)-3-hydroxybutyrate + NAD+ <=> Acetoacetate + H+ + NADH  (cytosol)
   Genes: g.244760.CDS.2205
   MetaNetX MNXR943

4. Acetyl-CoA:butyrate-CoA transferase, reversible, EC 2.8.3.8
   Acetate + Butanoyl-CoA <=> Acetyl-CoA + Butyrate  (cytosol)
   Genes: g.244760.CDS.1182
   MetaNetX MNXR980

5. Hydroxymethylglutaryl-CoA lyase, EC 4.1.3.4
   Hydroxymethylglutaryl-CoA => Acetoacetate + Acetyl-CoA  (cytosol)
   Genes: g.244760.CDS.1201
   MetaNetX MNXR2984

6. acyl-CoA dehydrogenase (butanoyl-CoA), EC 1.3.8.1
   crotonoyl-CoA(4-) + H+ + NADH <=> Butanoyl-CoA + NAD+  (cytosol)
   Genes: g.244760.CDS.1411 or g.244760.CDS.155
   MetaNetX MNXR410

7. acyl-CoA dehydrogenase (butanoyl-CoA)
   Butanoyl-CoA + FAD => crotonoyl-CoA(4-) + FADH2  (cytosol)
   Genes: g.244760.CDS.1077

Genes: g.244760.CDS.2509, g.244760.CDS.1182, g.244760.CDS.1411, g.244760.CDS.155, g.244760.CDS.1077, g.244760.CDS.2205, g.244760.CDS.1201

Subsystem: Butanoate metabolism